# Tryptophan metabolism - Rhodothermus marinus SG0.5JP17-172
KEGG pathway rmg00380
Organism: Rhodothermus marinus SG0.5JP17-172 (Prokaryotes > Bacteria > Rhodothermota > Rhodothermus)
Genes are placed on KEGG's reference pathway by orthology. The organism may not use every step.
Class: Metabolism > Amino acid metabolism

## Reactions
* 3-Hydroxyanthranilate => Cinnavalininate. 2 3-Hydroxyanthranilate + 4 Oxygen <=> Cinnavalininate + 2 Superoxide + 2 Hydrogen peroxide + 2 H+ (R02670, EC 1.11.1.6). Catalysed by catalase: Rhom172_2793.
* Indole-3-acetaldehyde => Indole-3-acetate. Indole-3-acetaldehyde + NAD+ + H2O <=> Indole-3-acetate + NADH + H+ (R02678, EC 1.2.1.3). Catalysed by aldehyde dehydrogenase (NAD+): Rhom172_2061.
* (Indol-3-yl)acetamide => Indole-3-acetate. (Indol-3-yl)acetamide + H2O <=> Indole-3-acetate + Ammonia (R03096, EC 3.5.1.4). Catalysed by amidase: Rhom172_0669.
* 2-Oxoadipate => Glutaryl-CoA. 2-Oxoadipate + CoA + NAD+ <=> Glutaryl-CoA + CO2 + NADH + H+ (R01933, EC 1.2.1.-). Catalysed by dihydrolipoyl dehydrogenase: Rhom172_0892.
* Glutaryl-CoA => Crotonoyl-CoA. Glutaryl-CoA + Electron-transferring flavoprotein <=> Crotonoyl-CoA + Reduced electron-transferring flavoprotein + CO2 (R02488, EC 1.3.8.6). Catalysed by glutaryl-CoA dehydrogenase: Rhom172_1496.
* Crotonoyl-CoA => (S)-3-Hydroxybutanoyl-CoA. (S)-3-Hydroxybutanoyl-CoA <=> Crotonoyl-CoA + H2O (R03026, EC 4.2.1.17). Catalysed by 3-hydroxyacyl-CoA dehydrogenase / enoyl-CoA hydratase / 3-hydroxybutyryl-CoA epimerase: Rhom172_1527.
* (S)-3-Hydroxybutanoyl-CoA => Acetoacetyl-CoA. (S)-3-Hydroxybutanoyl-CoA + NAD+ <=> Acetoacetyl-CoA + NADH + H+ (R01975, EC 1.1.1.35). Catalysed by 3-hydroxyacyl-CoA dehydrogenase / enoyl-CoA hydratase / 3-hydroxybutyryl-CoA epimerase: Rhom172_1527.
* Acetoacetyl-CoA => Acetyl-CoA. 2 Acetyl-CoA <=> CoA + Acetoacetyl-CoA (R00238, EC 2.3.1.9). Catalysed by acetyl-CoA C-acetyltransferase: Rhom172_1528, Rhom172_1594.
* 5-Hydroxyindoleacetaldehyde => 5-Hydroxyindoleacetate. 5-Hydroxyindoleacetaldehyde + NAD+ + H2O <=> 5-Hydroxyindoleacetate + H+ + NADH (R04903, EC 1.2.1.3). Catalysed by aldehyde dehydrogenase (NAD+): Rhom172_2061.
